One subsystem of NT5040 (franciscozorrilla/melanie_screen_GEMs), a genome-scale metabolic model of an organism or community that the file does not name: 63 reactions and 2 genes.
The model file names no subsystems; reactions are grouped by the subsystem or pathway that their identifiers have in BiGG, VMH, KEGG or MetaCyc, so a group may be only a fragment of its pathway.

1. LalaDgluMdap (tripeptide) transport via diffusion (extracellular to periplasm)
   L-alanine-D-glutamate-meso-2,6-diaminoheptanedioate [extracellular space] ⇌ L-alanine-D-glutamate-meso-2,6-diaminoheptanedioate [periplasm]

2. N-Acetyl-D-glucosamine transport via diffusion (extracellular to periplasm)
   N-Acetyl-D-glucosamine [extracellular space] ⇌ N-Acetyl-D-glucosamine [periplasm]

3. Acetate transport via diffusion (extracellular to periplasm)
   Acetate [extracellular space] ⇌ Acetate [periplasm]
   Genes: NZ_DS499546_1_95

4. GlcNAc-anhMurNAc transport via diffusion (extracellular to periplasm)
   N-Acetyl-D-glucosamine(anhydrous)N-Acetylmuramic acid [extracellular space] ⇌ N-Acetyl-D-glucosamine(anhydrous)N-Acetylmuramic acid [periplasm]

5. L-arginine transport via diffusion (extracellular to periplasm)
   L-Arginine [extracellular space] ⇌ L-Arginine [periplasm]

6. L-ascorbate transport via diffusion (extracellular to periplasm)
   L-Ascorbate [extracellular space] ⇌ L-Ascorbate [periplasm]

7. L-aspartate transport via diffusion (extracellular to periplasm)
   L-Aspartate [extracellular space] ⇌ L-Aspartate [periplasm]

8. Butyrate transport via diffusion (extracellular to periplasm)
   Butyrate (n-C4:0) [extracellular space] ⇌ Butyrate (n-C4:0) [periplasm]
   Genes: NZ_DS499546_1_95

9. Calcium (Ca+2) transport via diffusion (extracellular to periplasm), EC 3.6.3.8
   Calcium [extracellular space] ⇌ Calcium [periplasm]
   Genes: NZ_DS499546_1_95

10. Cadmium (Cd+2) transport via diffusion (extracellular to periplasm)
   Cadmium [extracellular space] ⇌ Cadmium [periplasm]
   Genes: NZ_DS499546_1_95

11. Choline transport via diffusion (extracellular to periplasm)
   Choline [extracellular space] ⇌ Choline [periplasm]

12. Chloride (Cl-1) transport via diffusion (extracellular to periplasm)
   Chloride [extracellular space] ⇌ Chloride [periplasm]
   Genes: NZ_DS499546_1_95

13. CO2 transport via diffusion (extracellular to periplasm)
   CO2 [extracellular space] ⇌ CO2 [periplasm]
   Genes: NZ_DS499546_1_95

14. Cobalt (Co+2) transport via diffusion (extracellular to periplasm)
   Co2+ [extracellular space] ⇌ Co2+ [periplasm]
   Genes: NZ_DS499546_1_95

15. Copper (Cu+2) transport via diffusion (extracellular to periplasm)
   Cu2+ [extracellular space] ⇌ Cu2+ [periplasm]
   Genes: NZ_DS499546_1_95

16. L-cysteine transport via diffusion (extracellular to periplasm)
   L-Cysteine [extracellular space] ⇌ L-Cysteine [periplasm]

17. D-Alanine transport via diffusion (extracellular to periplasm)
   D-Alanine [extracellular space] ⇌ D-Alanine [periplasm]

18. D-arabinose transport via diffusion (extracellular to periplasm)
   D Arabinose [extracellular space] ⇌ D Arabinose [periplasm]
   Genes: NZ_DS499544_1_20

19. Deoxyribose transport via diffusion extracellular to periplasm
   Deoxyribose [extracellular space] ⇌ Deoxyribose [periplasm]

20. Ethanol transport via diffusion (extracellular to periplasm)
   Ethanol [extracellular space] ⇌ Ethanol [periplasm]
   Genes: NZ_DS499546_1_95

21. Iron (II) transport via diffusion (extracellular to periplasm)
   Fe2+ [extracellular space] ⇌ Fe2+ [periplasm]
   Genes: NZ_DS499546_1_95

22. Iron (III) transport via diffusion (extracellular to periplasm)
   Fe3+ [extracellular space] ⇌ Fe3+ [periplasm]
   Genes: NZ_DS499546_1_95

23. Formate transport via diffusion (extracellular to periplasm)
   Formate [extracellular space] ⇌ Formate [periplasm]
   Genes: NZ_DS499546_1_95

24. D-fructose transport via diffusion (extracellular to periplasm)
   D-Fructose [extracellular space] ⇌ D-Fructose [periplasm]

25. D-glucuronat transport via diffusion (extracellular to periplasm)
   D-Glucuronate [extracellular space] ⇌ D-Glucuronate [periplasm]
   Genes: NZ_DS499546_1_95

26. L-glutamate transport via diffusion (extracellular to periplasm)
   L-Glutamate [extracellular space] ⇌ L-Glutamate [periplasm]

27. Glycerol transport via diffusion (extracellular to periplasm)
   Glycerol [extracellular space] ⇌ Glycerol [periplasm]
   Genes: NZ_DS499546_1_95

28. H2O transport via diffusion (extracellular to periplasm)
   H2O [extracellular space] ⇌ H2O [periplasm]
   Genes: NZ_DS499546_1_95 (can also be spontaneous)

29. Hydrogen transport via diffusion (extracellular to periplasm)
   H2 [extracellular space] ⇌ H2 [periplasm]
   Genes: NZ_DS499546_1_95

30. L-histidine transport via diffusion (extracellular to periplasm)
   L-Histidine [extracellular space] ⇌ L-Histidine [periplasm]

31. Proton transport via diffusion (extracellular to periplasm)
   H+ [extracellular space] ⇌ H+ [periplasm]
   Genes: NZ_DS499546_1_95

32. Hypoxanthine transport via diffusion (extracellular to periplasm)
   Hypoxanthine [extracellular space] ⇌ Hypoxanthine [periplasm]
   Genes: NZ_DS499546_1_95

33. L-isoleucine transport via diffusion (extracellular to periplasm)
   L-Isoleucine [extracellular space] ⇌ L-Isoleucine [periplasm]
   Genes: NZ_DS499546_1_95

34. Potassium transport via diffusion (extracellular to periplasm)
   Potassium [extracellular space] ⇌ Potassium [periplasm]
   Genes: NZ_DS499546_1_95

35. Lactose transport via diffusion (extracellular to periplasm)
   Lactose [extracellular space] ⇌ Lactose [periplasm]

36. L-leucine transport via diffusion (extracellular to periplasm)
   L-Leucine [extracellular space] ⇌ L-Leucine [periplasm]
   Genes: NZ_DS499546_1_95

37. L-lysine transport via diffusion (extracellular to periplasm)
   L-Lysine [extracellular space] ⇌ L-Lysine [periplasm]
   Genes: NZ_DS499546_1_95

38. Melibiose transport via diffusion (extracellular to periplasm)
   Melibiose [extracellular space] ⇌ Melibiose [periplasm]

39. Methanol transport via diffusion (extracellular to periplasm)
   Methanol [extracellular space] ⇌ Methanol [periplasm]
   Genes: NZ_DS499546_1_95

40. L-methionine transport via diffusion (extracellular to periplasm)
   L-Methionine [extracellular space] ⇌ L-Methionine [periplasm]

41. Magnesium (Mg+2) transport via diffusion (extracellular to periplasm)
   Magnesium [extracellular space] ⇌ Magnesium [periplasm]
   Genes: NZ_DS499546_1_95

42. Manganese (Mn+2) transport via diffusion (extracellular to periplasm)
   Mn2+ [extracellular space] ⇌ Mn2+ [periplasm]
   Genes: NZ_DS499546_1_95

43. Molybdate transport via diffusion (extracellular to periplasm)
   Molybdate [extracellular space] ⇌ Molybdate [periplasm]
   Genes: NZ_DS499546_1_95

44. Nitrious oxide transport via diffusion (extracellular to periplasm)
   Nitrous oxide [extracellular space] ⇌ Nitrous oxide [periplasm]

45. Sodium transport via diffusion (extracellular to periplasm)
   Sodium [extracellular space] ⇌ Sodium [periplasm]
   Genes: NZ_DS499546_1_95

46. Ammonia transport via diffusion (extracellular to periplasm)
   Ammonium [extracellular space] ⇌ Ammonium [periplasm]
   Genes: NZ_DS499546_1_95 (can also be spontaneous)

47. Nickel transport via diffusion (extracellular to periplasm)
   Nickel [extracellular space] ⇌ Nickel [periplasm]
   Genes: NZ_DS499546_1_95

48. Nitrite transport via diffusion (extracellular to periplasm)
   Nitrite [extracellular space] ⇌ Nitrite [periplasm]
   Genes: NZ_DS499546_1_95

49. Nitrate transport via diffusion (extracellular to periplasm)
   Nitrate [extracellular space] ⇌ Nitrate [periplasm]
   Genes: NZ_DS499546_1_95

50. Ornithine transport via diffusion (extracellular to periplasm)
   Ornithine [extracellular space] ⇌ Ornithine [periplasm]

51. Phosphate transport via diffusion (extracellular to periplasm)
   Phosphate [extracellular space] ⇌ Phosphate [periplasm]
   Genes: NZ_DS499546_1_95

52. Propionate transport via diffusion
   Propionate (n-C3:0) [extracellular space] ⇌ Propionate (n-C3:0) [periplasm]
   Genes: NZ_DS499546_1_95

53. Putrescine transport via diffusion (extracellular to periplasm)
   Putrescine [extracellular space] ⇌ Putrescine [periplasm]

54. Pyruvate transport via diffusion (extracellular to periplasm)
   Pyruvate [extracellular space] ⇌ Pyruvate [periplasm]
   Genes: NZ_DS499546_1_95

55. Raffinose transport transport via diffusion extracellular to periplasm
   Raffinose [extracellular space] ⇌ Raffinose [periplasm]
   Genes: NZ_DS499544_1_20

56. Ribose transport via diffusion (extracellular to periplasm)
   D-Ribose [extracellular space] ⇌ D-Ribose [periplasm]

57. Sulfite transport via diffusion (extracellular to periplasm)
   Sulfite [extracellular space] ⇌ Sulfite [periplasm]
   Genes: NZ_DS499546_1_95

58. Sulfate transport via diffusion (extracellular to periplasm)
   Sulfate [extracellular space] ⇌ Sulfate [periplasm]
   Genes: NZ_DS499546_1_95

59. L-threonine transport via diffusion (extracellular to periplasm)
   L-Threonine [extracellular space] ⇌ L-Threonine [periplasm]

60. Trehalose transport via diffusion (extracellular to periplasm)
   Trehalose [extracellular space] ⇌ Trehalose [periplasm]

61. Thiosulfate transport via diffusion (extracellular to periplasm)
   Thiosulfate [extracellular space] ⇌ Thiosulfate [periplasm]
   Genes: NZ_DS499546_1_95

62. L-valine transport via diffusion (extracellular to periplasm)
   L-Valine [extracellular space] ⇌ L-Valine [periplasm]
   Genes: NZ_DS499546_1_95

63. Zinc (Zn+2) transport via diffusion (extracellular to periplasm)
   Zinc [extracellular space] ⇌ Zinc [periplasm]
   Genes: NZ_DS499546_1_95

Genes: NZ_DS499546_1_95, NZ_DS499544_1_20

Subsystem: Transport, Outer Membrane Porin